SRR9222405.asm1 (Gibbons-Lab/2021_microbiome_course_data): Histidine metabolism
Organism: an organism or community that the file does not name
20 reactions and 28 genes.
The model file names no subsystems; reactions are grouped by the subsystem or pathway that their identifiers have in BiGG, VMH, KEGG or MetaCyc, so a group may be only a fragment of its pathway.

1. N Formyl L glutamate amidohydrolase (NFORGLUAH2)
   N-Formyl-L-glutamate + H2O → Formate + L-Glutamate + H+  (cytosol)

2. Histidinol-phosphate transaminase (HSTPT), EC 2.6.1.9
   L-Glutamate + 3-(Imidazol-4-yl)-2-oxopropyl phosphate → 2-Oxoglutarate + L-Histidinol phosphate  (cytosol)
   Genes: k141_185_68 or k141_29_33 or k141_526_148 or k141_557_6 or (k141_185_68 and k141_526_148)
   Rhea 23744, 23745; KEGG R03243; MetaNetX MNXR95852

3. Histidinol-phosphatase (HISTP), EC 3.1.3.15
   H2O + L-Histidinol phosphate → L-Histidinol + Phosphate  (cytosol)
   Genes: k141_526_149 or k141_541_194 or k141_557_7 or k141_86_70
   Rhea 14465, 14466; KEGG R03013; MetaNetX MNXR100642

4. Histidinol dehydrogenase, cytosol (HDH), EC 1.1.1.23
   H2O + L-Histidinol + 2 NAD+ → 3 H+ + L-Histidine + 2 NADH  (cytosol)
   Genes: k141_526_147
   Rhea 20641, 20642; KEGG R01158; MetaNetX MNXR100587

5. Histidase r (HISDr), EC 4.3.1.3
   L-Histidine → Ammonium + Urocanate  (cytosol)
   Genes: k141_324_10 or k141_65_6
   Rhea 21232, 21233; KEGG R01168; MetaNetX MNXR100639

6. Urocanase (URCN), EC 4.2.1.49
   H2O + Urocanate → 4-Imidazolone-5-propanoate  (cytosol)
   Genes: k141_324_6 or k141_65_2
   Rhea 13101, 13102; KEGG R02914; MetaNetX MNXR105150

7. 4 Imidazolone 5 propanoate propionase (4IZ5PPH)
   4-Imidazolone-5-propanoate + H2O → N-Formimino-L-glutamate  (cytosol)
   Genes: k141_324_8
   MetaNetX MNXR95027

8. N Formimino L glutamate formiminohydrolase (NFLGLNH)
   H2O + N-Formimino-L-glutamate → Formamide + L-Glutamate  (cytosol)
   MetaNetX MNXR101943

9. Imidazolonepropionase (IZPN), EC 3.5.2.7
   4-Imidazolone-5-propanoate + H2O → N-Formimidoyl-L-glutamate  (cytosol)
   Genes: k141_324_8 or k141_65_4
   Rhea 23660, 23661; KEGG R02288; MetaNetX MNXR100896

10. Formimidoyltransferase cyclodeaminase (GluForTx), EC 2.1.2.5, 4.3.1.4
   N-Formimidoyl-L-glutamate + 5,6,7,8-Tetrahydrofolate → 5-Formiminotetrahydrofolate + L-Glutamate  (cytosol)
   Genes: k141_324_7 or k141_65_3
   Rhea 15097, 15098; KEGG R02287; MetaNetX MNXR100281

11. Histidinol dehydrogenase (HISTD), EC 1.1.1.23
   H2O + L-Histidinol + 2 NAD+ → 3 H+ + L-Histidine + 2 NADH  (cytosol)
   Genes: k141_526_147
   Rhea 20641, 20642; KEGG R01158; MetaNetX MNXR100587

12. Histidinol dehydrogenase step (Histidinal forming) (HISTDa)
   L-Histidinol + NAD+ ⇌ H+ + L-histidinal + NADH  (cytosol)
   Genes: k141_526_147

13. Histidinol dehydrogenase (histidine forming) (HISTDb)
   H2O + L-histidinal + NAD+ → 2 H+ + L-Histidine + NADH  (cytosol)
   Genes: k141_526_147

14. Phosphoribosylpyrophosphate synthetase (PRPPS), EC 2.7.6.1
   ATP + Alpha-D-Ribose 5-phosphate ⇌ AMP + H+ + 5-Phospho-alpha-D-ribose 1-diphosphate  (cytosol)
   Genes: k141_128_22 or k141_324_129
   MetaNetX MNXR103215

15. ATP phosphoribosyltransferase (ATPPRT), EC 2.4.2.17
   ATP + 5-Phospho-alpha-D-ribose 1-diphosphate → Diphosphate + 1-(5-Phosphoribosyl)-ATP  (cytosol)
   Genes: k141_526_146 or k141_557_4
   Rhea 18473, 18474; KEGG R01071; MetaNetX MNXR96132

16. Phosphoribosyl-ATP pyrophosphatase (PRATPP), EC 3.6.1.31
   H2O + 1-(5-Phosphoribosyl)-ATP → H+ + Diphosphate + 1-(5-Phosphoribosyl)-AMP  (cytosol)
   Genes: k141_185_65 or k141_324_143 or k141_526_147
   Rhea 22828, 22829; KEGG R04035; MetaNetX MNXR103155

17. Phosphoribosyl-AMP cyclohydrolase (PRAMPC), EC 3.5.4.19
   H2O + 1-(5-Phosphoribosyl)-AMP → 1-(5-Phosphoribosyl)-5-[(5-phosphoribosylamino)methylideneamino]imidazole-4-carboxamide  (cytosol)
   Genes: k141_185_65 or k141_526_147
   Rhea 20049, 20050; KEGG R04037; MetaNetX MNXR103154

18. 1-(5-phosphoribosyl)-5-[(5-phosphoribosylamino)methylideneamino)imidazole-4-carboxamide isomerase (PRMICI), EC 5.3.1.16
   1-(5-Phosphoribosyl)-5-[(5-phosphoribosylamino)methylideneamino]imidazole-4-carboxamide ⇌ 5-[(5-phospho-1-deoxyribulos-1-ylamino)methylideneamino]-1-(5-phosphoribosyl)imidazole-4-carboxamide  (cytosol)
   Genes: k141_185_67 or k141_193_426
   Rhea 15469, 15470; KEGG R04640; MetaNetX MNXR103169

19. Imidazole-glycerol-3-phosphate synthase (IG3PS), EC 2.4.2.-, 4.1.3.-
   L-Glutamine + 5-[(5-phospho-1-deoxyribulos-1-ylamino)methylideneamino]-1-(5-phosphoribosyl)imidazole-4-carboxamide → 5-Amino-1-(5-Phospho-D-ribosyl)imidazole-4-carboxamide + D-erythro-1-(Imidazol-4-yl)glycerol 3-phosphate + L-Glutamate + H+  (cytosol)
   Genes: k141_185_66 or k141_193_425 or k141_193_427 or (k141_185_66 and k141_185_68) or (k141_185_68 and k141_193_425)
   Rhea 24793, 24794; KEGG R04558; MetaNetX MNXR100811

20. Imidazoleglycerol-phosphate dehydratase (IGPDH), EC 4.2.1.19
   D-erythro-1-(Imidazol-4-yl)glycerol 3-phosphate → H2O + 3-(Imidazol-4-yl)-2-oxopropyl phosphate  (cytosol)
   Genes: k141_526_149 or k141_557_7
   Rhea 11040, 11041; KEGG R03457; MetaNetX MNXR100813

Genes: k141_324_8, k141_526_146, k141_557_4, k141_324_7, k141_65_3, k141_526_147, k141_324_10, k141_65_6, k141_526_149, k141_541_194, k141_557_7, k141_86_70, k141_185_68, k141_29_33, k141_526_148, k141_557_6, k141_185_66, k141_193_425, k141_193_427, k141_65_4, k141_185_65, k141_324_143, k141_185_67, k141_193_426, k141_128_22, k141_324_129, k141_324_6, k141_65_2